Lactobacillus reuteri CF48-3A (opencobra/cobratoolbox): Fructose and mannose metabolism
Organism: Limosilactobacillus reuteri CF48-3A
6 reactions and 6 genes.

- D-Fructose 1-phosphate <-> Dihydroxyacetone phosphate + D-Glyceraldehyde in the cytosol. D-Fructose 1-Phosphate D-Glyceraldehyde-3-Phosphate-Lyase (EC 4.1.2.13), encoded by 525341.3.peg.1058.
- D-Mannose 1-phosphate <-> D-Mannose 6-phosphate in the cytosol. Phosphomannomutase (EC 5.4.2.8), encoded by 525341.3.peg.517.
- D-Mannose 6-phosphate <-> D-Fructose 6-phosphate in the cytosol. Mannose-6-Phosphate Isomerase (EC 5.3.1.8), encoded by 525341.3.peg.1204.
- D-Fructose 6-phosphate + phosphate -> Acetyl phosphate + D-Erythrose 4-phosphate + H2O in the cytosol. D-Fructose-6-phosphate D-erythrose-4-phosphate-lyase, encoded by 525341.3.peg.98.
- NAD+ + D-glucitol -> D-Fructose + H+ + NADH in the cytosol. D-Sorbitol Dehydrogenase (D-Fructose Producing) (EC 1.1.1.14, 1.1.1.15), encoded by 525341.3.peg.352.
- ATP + D-Fructose -> ADP + D-Fructose 6-phosphate + H+ in the cytosol. Hexokinase (D-Fructose:ATP) (EC 2.7.1.1, 2.7.1.4), encoded by 525341.3.peg.1618.

Genes: 525341.3.peg.98, 525341.3.peg.1058, 525341.3.peg.1618, 525341.3.peg.1204, 525341.3.peg.517, 525341.3.peg.352